Path2Models BMID000000141480: Arginine and proline metabolism
Organism: Bordetella pertussis (strain CS)
44 reactions and 45 genes.
The model assigns no subsystems; reactions are grouped by the KEGG pathway of their KEGG reaction, so a group may be only a fragment of its pathway. Arrows are two-way because the pipeline did not curate directions.

- L-argininium(1+) + fumarate(2-) <=> (N(omega)-L-arginino)succinate(1-) in the intracellular. 2-(Nomega-L-arginino)succinate arginine-lyase (fumarate-forming) (EC 4.3.2.1), encoded by BPTD_2660. KEGG R01086.
- H(+) + diphosphate(3-) + AMP + (N(omega)-L-arginino)succinate(1-) <=> L-citrulline zwitterion + ATP + L-aspartate(1-) in the intracellular. L-Citrulline:L-aspartate ligase (AMP-forming) (EC 6.3.4.5), encoded by BPTD_3484. KEGG R01954.
- H2O + N-acetyl-L-citrullinate <=> L-citrulline zwitterion + acetate in the intracellular. N-acetyl-L-citrulline amidohydrolase (EC 3.5.1.16, 3.5.1.-), encoded by BPTD_0662 or BPTD_3535. KEGG R09107.
- H2O + N(2)-acetyl-L-ornithine zwitterion <=> L-ornithinium(1+) + acetate in the intracellular. N2-Acetyl-L-ornithine amidohydrolase (EC 3.5.1.14, 3.5.1.16), encoded by BPTD_0662 or BPTD_3535 or BPTD_3750. KEGG R00669.
- H2O + L-argininium(1+) <=> L-ornithinium(1+) + urea in the intracellular. L-Arginine amidinohydrolase (EC 3.5.3.1), encoded by BPTD_0547. KEGG R00551.
- L-ornithinium(1+) + N-acetyl-L-glutamate(2-) <=> N(2)-acetyl-L-ornithine zwitterion + L-glutamate in the intracellular. N2-Acetyl-L-ornithine:L-glutamate N-acetyltransferase (EC 2.3.1.35), encoded by BPTD_3750 or BPTD_0662 or BPTD_3535. KEGG R02282.
- 2-oxoglutarate + N(2)-acetyl-L-ornithine zwitterion <=> 2-acetamido-5-oxopentanoate + L-glutamate in the intracellular. N2-Acetyl-L-ornithine:2-oxoglutarate aminotransferase (EC 2.6.1.11), encoded by BPTD_0482. KEGG R02283.
- H(+) + N-acetyl-L-gamma-glutamyl phosphate(3-) + NADPH <=> 2-acetamido-5-oxopentanoate + NADP(+) + phosphate in the intracellular. N-acetyl-L-glutamate-5-semialdehyde:NADP+ 5-oxidoreductase (phosphrylating) (EC 1.2.1.38), encoded by BPTD_2929. KEGG R03443.
- H2O + NADP(+) + L-glutamate <=> H(+) + NH4(+) + 2-oxoglutarate + NADPH in the intracellular. L-Glutamate:NADP+ oxidoreductase (deaminating) (EC 1.4.1.13, 1.4.1.2, 1.4.1.3, 1.4.1.4), encoded by BPTD_1833 or BPTD_0363 or BPTD_1176 or BPTD_3698 or BPTD_3699. KEGG R00248.
- H2O + NAD(+) + L-glutamate <=> H(+) + NADH(2-) + NH4(+) + 2-oxoglutarate in the intracellular. L-glutamate:NAD+ oxidoreductase (deaminating) (EC 1.4.1.2, 1.4.1.3, 1.4.1.4), encoded by BPTD_1833 or BPTD_0363 or BPTD_1176 or BPTD_3698 or BPTD_3699. KEGG R00243.
- L-ornithinium(1+) + 2-oxoglutarate <=> L-glutamic 5-semialdehyde zwitterion + L-glutamate in the intracellular. L-Ornithine:2-oxo-acid aminotransferase (EC 2.6.1.13), encoded by BPTD_0548. KEGG R00667.
- H2O + L-glutamic 5-semialdehyde zwitterion + NAD(+) <=> 2 H(+) + NADH(2-) + L-glutamate in the intracellular. L-Glutamate 5-semialdehyde:NAD+ oxidoreductase (EC 1.5.1.12), encoded by BPTD_0444 or BPTD_2705. KEGG R00245.
- H(+) + L-glutamine zwitterion + ADP + phosphate <=> NH4(+) + ATP + L-glutamate in the intracellular. L-Glutamate:ammonia ligase (ADP-forming) (EC 6.3.1.2), encoded by BPTD_1578. KEGG R00253.
- 2 H2O + (S)-1-pyrroline-5-carboxylate + NAD(+) <=> H(+) + NADH(2-) + L-glutamate in the intracellular. (S)-1-pyrroline-5-carboxylate:NAD+ oxidoreductase (EC 1.5.1.-, 1.5.1.12), encoded by BPTD_0444 or BPTD_2705. KEGG R00707.
- 2 H2O + (S)-1-pyrroline-5-carboxylate + NADP(+) <=> H(+) + NADPH + L-glutamate in the intracellular. (S)-1-pyrroline-5-carboxylate:NADP+ oxidoreductase (EC 1.5.1.12), encoded by BPTD_0444 or BPTD_2705. KEGG R00708.
- H(+) + CoA + N-acetyl-L-glutamate(2-) <=> acetyl-CoA(4-) + L-glutamate in the intracellular. acetyl-CoA:L-glutamate N-acetyltransferase (EC 2.1.4.1, 2.3.1.1), encoded by BPTD_2294 or BPTD_3750. KEGG R00259.
- 2-oxoglutarate + 4-hydroxy-L-glutamate(1-) <=> L-glutamate + D-4-hydroxy-2-oxoglutarate in the intracellular. L-erythro-4-hydroxyglutamate:2-oxoglutarate aminotransferase (EC 2.6.1.1, 2.6.1.23), encoded by BPTD_1176 or BPTD_0101 or BPTD_0770. KEGG R05052.
- 4-hydroxy-L-glutamate(1-) + oxaloacetate <=> D-4-hydroxy-2-oxoglutarate + D-aspartate(1-) in the intracellular. D-Aspartate:2-oxoglutarate aminotransferase (EC 2.6.1.21), encoded by BPTD_0101 or BPTD_0770 or BPTD_1176. KEGG R05053.
- pyruvate + glyoxylate <=> D-4-hydroxy-2-oxoglutarate in the intracellular. D-4-Hydroxy-2-oxoglutarate glyoxylate-lyase (EC 4.1.1.3, 4.1.2.14, 4.1.3.16), encoded by BPTD_0880. KEGG R00471.
- ATP + L-glutamate <=> L-gamma-glutamyl phosphate(2-) + ADP in the intracellular. ATP:L-glutamate 5-phosphotransferase (EC 2.7.2.11), encoded by BPTD_0747. KEGG R00239.
- H(+) + L-gamma-glutamyl phosphate(2-) + NADPH <=> L-glutamic 5-semialdehyde zwitterion + NADP(+) + phosphate in the intracellular. L-glutamate-5-semialdehyde:NADP+ 5-oxidoreductase (phosphorylating) (EC 1.2.1.41), encoded by BPTD_2009. KEGG R03313.
- 2 H(+) + (S)-1-pyrroline-5-carboxylate + NADPH <=> L-proline + NADP(+) in the intracellular. L-Proline:NADP+ 5-oxidoreductase (EC 1.5.1.2), encoded by BPTD_1270 or BPTD_2705. KEGG R01251.
- H(+) + H(+) + NADPH + 1-pyrroline-3-hydroxy-5-carboxylate <=> NADP(+) + trans-4-hydroxy-L-proline zwitterion in the intracellular. trans-4-Hydroxy-L-proline:NADP+ 5-oxidoreductase (EC 1.5.1.12, 1.5.1.2), encoded by BPTD_1270. KEGG R03293.
- H(+) + H(+) + NADH(2-) + 1-pyrroline-3-hydroxy-5-carboxylate <=> NAD(+) + trans-4-hydroxy-L-proline zwitterion in the intracellular. trans-4-Hydroxy-L-proline:NAD+ 5-oxidoreductase (EC 1.5.1.12, 1.5.1.2), encoded by BPTD_1270. KEGG R03291.
- H(+) + FADH2 + 1-pyrroline-3-hydroxy-5-carboxylate <=> trans-4-hydroxy-L-proline zwitterion + FAD in the intracellular. trans-4-Hydroxy-L-proline:(acceptor) oxidoreductase (EC 1.5.-.-, 1.5.1.12, 1.5.99.8), encoded by BPTD_1270. KEGG R03295.
- H(+) + H(+) + NADH(2-) + (S)-1-pyrroline-5-carboxylate <=> L-proline + NAD(+) in the intracellular. L-Proline:NAD+ 5-oxidoreductase (EC 1.5.1.2, 1.5.99.8), encoded by BPTD_1270 or BPTD_2705. KEGG R01248.
- 2 H2O + NAD(+) + 1-pyrroline-3-hydroxy-5-carboxylate <=> H(+) + NADH(2-) + 4-hydroxy-L-glutamate(1-) in the intracellular. L-1-Pyrroline-3-hydroxy-5-carboxylate:NAD+ oxidoreductase (EC 1.5.1.-, 1.5.1.12), encoded by BPTD_0444 or BPTD_2705. KEGG R04444.
- 2 H2O + NADP(+) + 1-pyrroline-3-hydroxy-5-carboxylate <=> H(+) + 4-hydroxy-L-glutamate(1-) + NADPH in the intracellular. L-1-Pyrroline-3-hydroxy-5-carboxylate:NADP+ oxidoreductase (EC 1.5.1.12), encoded by BPTD_0444 or BPTD_2705. KEGG R04445.
- H2O + L-4-hydroxyglutamate semialdehyde + NAD(+) <=> 2 H(+) + NADH(2-) + 4-hydroxy-L-glutamate(1-) in the intracellular. L-erythro-4-Hydroxyglutamate:NAD+ oxidoreductase (EC 1.5.1.12, 1.5.99.8), encoded by BPTD_0444 or BPTD_2705. KEGG R05051.
- H2O + 4-ammoniobutanal + NAD(+) <=> 2 H(+) + NADH(2-) + 4-aminobutanoate in the intracellular. 4-aminobutanal:NAD+ 1-oxidoreductase (EC 1.2.1.-, 1.2.1.19, 1.2.1.3), encoded by BPTD_0205 or BPTD_0355 or BPTD_0468. KEGG R02549.
- H2O + 4-ammoniobutanal + NADP(+) <=> 2 H(+) + 4-aminobutanoate + NADPH in the intracellular. 4-Aminobutyraldehyde:NAD+ oxidoreductase (EC 1.2.1.3), encoded by BPTD_0205 or BPTD_0355 or BPTD_0468. KEGG R01986.
- 2 H(+) + NADH(2-) + 4-acetamidobutanoate <=> 4-acetamidobutanal + H2O + NAD(+) in the intracellular. N4-Acetylaminobutanal:NAD+ oxidoreductase (EC 1.2.1.3), encoded by BPTD_0205 or BPTD_0355 or BPTD_0468. KEGG R05050.
- H(+) + AH2 + (S)-1-pyrroline-5-carboxylate <=> L-proline + an oxidized electron acceptor in the intracellular. L-proline:(acceptor) oxidoreductase (EC 1.5.99.8), encoded by BPTD_2705 or BPTD_1270. KEGG R01253.
- H2O + a peptide <=> L-proline + a peptide in the intracellular. R00135 (EC 3.4.11.5), encoded by BPTD_3636. KEGG R00135.
- L-ornithinium(1+) <=> L-proline + NH4(+) in the intracellular. L-ornithine ammonia-lyase (cyclizing; L-proline-forming) (EC 4.3.1.12), encoded by BPTD_0349 or BPTD_1487. KEGG R00671.
- 2 H(+) + urea + H2O <=> CO(2) + 2 NH4(+) in the intracellular. Urea amidohydrolase (EC 3.5.1.5), encoded by BPTD_3130 or BPTD_3131 or BPTD_3133. KEGG R00131.
- H(+) + L-argininium(1+) <=> CO(2) + agmatinium(2+) in the intracellular. L-arginine carboxy-lyase (agmatine-forming) (EC 4.1.1.19), encoded by BPTD_0187. KEGG R00566.
- H2O + agmatinium(2+) <=> urea + putrescine in the intracellular. Agmatine amidinohydrolase (EC 3.5.3.11), encoded by BPTD_1513. KEGG R01157.
- H(+) + carboxyspermidine <=> spermidine(3+) + CO(2) in the intracellular. carboxyspermidine carboxy-lyase (spermidine-forming) (EC 4.1.1.-, 4.1.1.96), encoded by BPTD_0733. KEGG R09081.
- H(+) + carboxynorspermidine <=> CO(2) + bis(3-azaniumylpropyl)azanium in the intracellular. carboxynorspermidine carboxy-lyase (norspermidine-forming) (EC 4.1.1.-, 4.1.1.96), encoded by BPTD_0733. KEGG R09082.
- H2O + 4-guanidiniumylbutanamide(1+) <=> 4-guanidinobutanoic acid zwitterion + NH4(+) in the intracellular. 4-Guanidinobutanamide amidohydrolase (EC 3.5.1.4), encoded by BPTD_0499 or BPTD_0725 or BPTD_1804 or BPTD_2007. KEGG R03180.
- H2O + L-glutamine zwitterion <=> NH4(+) + L-glutamate in the intracellular. L-Glutamine amidohydrolase (EC 1.4.1.13, 1.4.7.1, 3.5.1.2, 3.5.1.38, 4.3.3.6, 6.3.5.4, 6.3.5.5), encoded by BPTD_1578. KEGG R00256.
- ATP + N-acetyl-L-glutamate(2-) <=> N-acetyl-L-gamma-glutamyl phosphate(3-) + ADP in the intracellular. ATP:N-acetyl-L-glutamate 5-phosphotransferase (EC 2.7.2.8), encoded by BPTD_0378. KEGG R02649.
- 2 H(+) + N-carbamoylsarcosinate + ADP + phosphate <=> N-methylhydantoin + 2 H2O + ATP in the intracellular. N-Methylimidazolidine-2,4-dione amidohydrolase (ATP-hydrolysing) (EC 3.5.2.14), encoded by BPTD_0754 or BPTD_0755 or BPTD_0818 or BPTD_0819. KEGG R03187.

Genes: BPTD_3130, BPTD_3131, BPTD_3133, BPTD_3484, BPTD_2660, BPTD_1833, BPTD_0363, BPTD_1176, BPTD_3698, BPTD_3699, BPTD_1578, BPTD_0444, BPTD_2705, BPTD_0547, BPTD_2294, BPTD_3750, BPTD_0378, BPTD_2929, BPTD_0482, BPTD_0662, BPTD_3535, BPTD_0548, BPTD_1270, BPTD_3636, BPTD_0101, BPTD_0770, BPTD_0880, BPTD_0754, BPTD_0755, BPTD_0818, BPTD_0819, BPTD_0499, BPTD_0725, BPTD_1804, BPTD_2007, BPTD_0187, BPTD_1513, BPTD_0747, BPTD_2009, BPTD_0205, BPTD_0355, BPTD_0468, BPTD_0349, BPTD_1487, BPTD_0733